Exchange and demand reactions in Salmonella enterica subsp. enterica serovar Typhimurium str. LT2
Subsystem of salmonella (danielhyduke/cobrapy), a genome-scale metabolic model of Salmonella enterica subsp. enterica serovar Typhimurium str. LT2. It holds 1 reaction.

Boundary reactions, extracellular, leaves the system: tricarballylate.